KBase model GCF_000019785.1: Inositol phosphate metabolism
Organism: Leptothrix cholodnii SP-6
5 reactions and 4 genes.
The model file names no subsystems; reactions are grouped by the subsystem or pathway that their identifiers have in BiGG, VMH, KEGG or MetaCyc, so a group may be only a fragment of its pathway.

- H2O + Inositol 1-phosphate → Phosphate + L-Inositol in the cytosol. 1D-myo-Inositol 1-phosphate phosphohydrolase (EC 3.1.3.25), encoded by LCHO_RS21480.
- H2O + Inositol 4-phosphate → Phosphate + L-Inositol in the cytosol. 1D-myo-Inositol 4-phosphate phosphohydrolase (EC 3.1.3.25), encoded by LCHO_RS21480.
- 2-Inosose → H2O + DKDI in the cytosol. 2,4,6/3,5-Pentahydroxycyclohexanone hydro-lyase (EC 4.2.1.44), encoded by LCHO_RS16530.
- H2O + DKDI → H+ + 5-Deoxy glucuronic acid in the cytosol. 3D-(3,5/4)-Trihydroxycyclohexane-1,2-dione acylhydrolase (decyclizing) (EC 3.7.1.-, 3.7.1.22), encoded by LCHO_RS16525.
- 5-Deoxy glucuronic acid ⇌ DKH in the cytosol. 5-Deoxy-glucuranate isomerase (EC 5.3.1.-), encoded by LCHO_RS16535.

Genes: LCHO_RS21480, LCHO_RS16535, LCHO_RS16530, LCHO_RS16525